One subsystem of 1809.26 (emmamglass/ProbioticsAndWomensHealth), a genome-scale metabolic model of Mycobacterium ulcerans: 3 reactions and 4 genes.
The model file names no subsystems; reactions are grouped by the subsystem or pathway that their identifiers have in BiGG, VMH, KEGG or MetaCyc, so a group may be only a fragment of its pathway.
Identifiers like spav:Spa2297_32735 are KEGG genes, often of other species, which seem to stand in for this genome's matching genes.

1. 6-methylpretetramide,NADPH:oxygen oxidoreductase (4-hydroxylating), EC 1.14.-.-, 1.14.13.232
   6-Methylpretetramide + NADPH + O2 + H+ => 4-Hydroxy-6-methylpretetramide + H2O + NADP  (cytosol)
   Genes: ag:AAZ78329 or spav:Spa2297_32735 or sfa:Sfla_5329

2. R09192
   (1S,4aS,11R,12R,12aR)-3-carbamoyl-1-(dimethylazaniumyl)-4a,7,11,12-tetrahydroxy-11-methyl-4,5,6-trioxo-1,4,4a,5,6,11,12,12a-octahydrotetracen-2-olate + NADPH + H+ <=> Oxytetracycline + NADP  (cytosol)
   Genes: kau:B6264_18540

3. rxn03758
   12-Dehydrotetracycline + NADPH + H+ <=> Tetracycline + NADP  (cytosol)
   Genes: kau:B6264_18540

Subsystem: Tetracycline biosynthesis